Generic genome-scale metabolic model of Homo sapiens (vttresearch/Comp2GPR): Porphyrin and chlorophyll metabolism
Organism: Homo sapiens
11 reactions and 17 genes.
The model file names no subsystems; reactions are grouped by the subsystem or pathway that their identifiers have in BiGG, VMH, KEGG or MetaCyc, so a group may be only a fragment of its pathway.

- 4 H+ + uroporphyrinogen I ⇌ 4 CO2 + coproporphyrinogen I in the extracellular. Uroporphyrinogen I Carboxy-Lyase (EC 4.1.1.37), encoded by UROD. PMID 17360334.
- 4 Fe2+ + 4 H+ + O2 → 4 Fe3+ + 2 H2O in the extracellular. Fe(II):oxygen oxidoreductase (EC 1.16.3.1), encoded by CP or HPS3 or FXN or FTH1 or FTMT. PMID 16405854, 2154449, 9162052, 9722559.
- apocytochrome-C + heme → cytochrome-C in the mitochondria. Cytochrome c apocytochrome-c-lyase (EC 4.4.1.17), encoded by HCCS.
- H2O + uroporphyrinogen I ⇌ hydroxymethylbilane in the cytosol. uroporphyrinogen I hydrolysis, no gene assigned.
- 4 H+ + uroporphyrinogen I → 4 CO2 + coproporphyrinogen I in the cytosol. Uroporphyrinogen I carboxy-lyase (EC 4.1.1.37), encoded by UROD. PMID 17360334.
- ATP + glutamate + tRNA(glu) → AMP + L-glutamyl-tRNA(glu) + PPi in the cytosol. L-glutamate:tRNA(Glu) ligase (AMP-forming) (EC 6.1.1.17), encoded by MARS1 and EPRS1 and AIMP1.
- cob(II)alamin + NADH ⇌ cob(I)alamin + H+ + NAD+ in the mitochondria. ATP:cob(I)alamin Co-beta-adenosyltransferase (EC 2.5.1.17), encoded by MMAB or MMAA.
- 4 Fe2+ + 4 H+ + O2 → 4 Fe3+ + 2 H2O in the cytosol. Ferroxidase (EC 1.16.3.1), encoded by HEPH. https://books.google.se/books/about/Advanced_Nutrition_and_Human_Metabolism.html?id=6CBrPX8oIX8C Sareen S. Gropper, Jack L. Smith, James L. Groff (2009) Advanced nutrition and human metabolism, Wadsworth cengage learning, 5th edition, page 472-476.
- 3 FADH2 + 2 H+ + hemoglobin + 3 O2 → biliverdin + CO + 3 FAD + Fe3+ + globin + 3 H2O in the cytosol. heme oxygenase (biliverdin-producing) (hemoglobin) (EC 1.14.14.18), encoded by HMOX1 or HMOX2.
- biliverdin + H+ + NADH → bilirubin + NAD+ in the cytosol. Bilirubin:NAD+ oxidoreductase (EC 1.3.1.24), encoded by BLVRB or BLVRA.
- globin + heme → hemoglobin in the cytosol. globin to hemoglobin conversion, no gene assigned.